Pyruvate metabolism in Lachnoclostridium sp. An118 (metagenomic species pangenome msp_1628)
Subsystem of Gut microbiome atlas model msp_1628, a genome-scale metabolic model of Lachnoclostridium sp. An118 (metagenomic species pangenome msp_1628). It holds 4 reactions.
The model file names no subsystems; reactions are grouped by the subsystem or pathway that their identifiers have in BiGG, VMH, KEGG or MetaCyc, so a group may be only a fragment of its pathway.

1. ATP:pyruvate,orthophosphate phosphotransferase (rxn00151), EC 2.7.9.1
   PPi + AMP + Phosphoenolpyruvate => ATP + Phosphate + Pyruvate + H+  (cytosol)

2. Acetyl-CoA:formate C-acetyltransferase (rxn00157), EC 2.3.1.54
   CoA + Pyruvate => Acetyl-CoA + Formate  (cytosol)

3. Acetyl-CoA:propanoate CoA-transferase (rxn00677), EC 2.8.3.1
   Acetyl-CoA + Propionate <=> Acetate + Propionyl-CoA  (cytosol)

4. (S)-Malate:NADP+ oxidoreductase(oxaloacetate-decarboxylating) (rxn00161), EC 1.1.1.38, 1.1.1.39, 1.1.1.40, 4.1.1.3
   NADP + L-Malate <=> NADPH + CO2 + Pyruvate  (cytosol)